One subsystem of Lactobacillus_coryniformis_subsp_coryniformis_CECT_5711 (opencobra/cobratoolbox), a genome-scale metabolic model of Loigolactobacillus coryniformis: 6 reactions and 5 genes.

reaction | equation | compartment | EC | gene rule | PMID
Alpha-galactosidase (EC 3.2.1.22) | H2O + mannotriose (beta-1,4) <=> D-Galactose + Melibiose | cytosol | - | g.25201.CDS.2406 or g.25201.CDS.1690 or g.25201.CDS.2794 | -
a-galactosidase (stachyose) | H2O + Stachyose <=> D-Galactose + Raffinose | cytosol | - | g.25201.CDS.2794 or g.25201.CDS.2406 or g.25201.CDS.1690 | -
Raffinose galactohydrolase | H2O + Raffinose => D-Galactose + Sucrose | cytosol | 3.2.1, 3.2.1.22 | g.25201.CDS.1690 or g.25201.CDS.2406 or g.25201.CDS.2794 | -
sucrose hydrolyzing enzyme | H2O + Sucrose => D-glucose + D-Fructose | cytosol | 2.4.1.10, 2.4.1.4, 2.4.1.9 | g.25201.CDS.1625 | -
raffinose hydrolyzing enzyme | H2O + Raffinose => D-Fructose + Melibiose | cytosol | 3.2.1.26 | g.25201.CDS.1568 | -
a-galactosidase (melibiose) | H2O + Melibiose => D-glucose + D-Galactose | cytosol | 3.2.1.22 | g.25201.CDS.2794 or g.25201.CDS.1690 or g.25201.CDS.2406 | -

Genes: g.25201.CDS.2794, g.25201.CDS.1690, g.25201.CDS.2406, g.25201.CDS.1568, g.25201.CDS.1625

Subsystem: Plant polysaccharide degradation